AGORA2 Salmonella enterica subsp enterica serovar Bareilly str 06 0784: Glycerophospholipid metabolism (part 2 of 2)
Organism: Salmonella enterica subsp enterica serovar Bareilly str 06 0784
204 reactions and 65 genes.

- H+ + Phosphatidylserine (14-methyl-hexadecanoyl, anteiso-C17) → CO2 + Phosphatidylethanolamine (14-methyl-hexadecanoyl, anteiso-C17) in the cytosol. anteisoheptadecanoyl-phosphatidylserine decarboxylase (EC 4.1.1.65), encoded by B386_RS0101545.
- Glycerol 3-phosphate + H+ + fa1coa,Iso-C14:0 CoA Isotetradecanoyl-CoA → 1-isotetradecanoyl-sn-glycerol 3-phosphate (12-methyl-tridecanoyl, iso-C14) + CoA in the cytosol. isotetradecanoyl-glycerol-3-phosphate O-acyltransferase (EC 2.3.1.15), encoded by (WP_001272784.1 or B386_RS0109680) or (B386_RS0120980 and B386_RS0106965).
- 1-isotetradecanoyl-sn-glycerol 3-phosphate (12-methyl-tridecanoyl, iso-C14) + fa1coa,Iso-C14:0 CoA Isotetradecanoyl-CoA → CoA + H+ + 1,2-diisotetradecanoyl-sn-glycerol 3-phosphate (12-methyl-tridecanoyl, iso-C14) in the cytosol. isotetradecanoyl-1-acylglycerol-3-phosphate O-acyltransferase (EC 2.3.1.51), encoded by B386_RS0106795.
- CTP + H+ + 1,2-diisotetradecanoyl-sn-glycerol 3-phosphate (12-methyl-tridecanoyl, iso-C14) → CDP-1,2-diisotetradecanoylglycerol (12-methyl-tridecanoyl, iso-C14) + Diphosphate in the cytosol. isotetradecanoyl-phosphatidate cytidylyltransferase (EC 2.7.7.41), encoded by B386_RS0105560 or WP_000922423.1.
- CDP-1,2-diisotetradecanoylglycerol (12-methyl-tridecanoyl, iso-C14) + Glycerol 3-phosphate → CMP + H+ + Phosphatidylglycerophosphate (12-methyltridecanoyl, iso-C14) in the cytosol. isotetradecanoyl-CDPdiacylglycerolsn-glycerol-3-phosphate 3-phosphatidyltransferase (EC 2.7.8.5), encoded by WP_001160192.1 or B386_RS0110060.
- H2O + Phosphatidylglycerophosphate (12-methyltridecanoyl, iso-C14) → Phosphatidylglycerol (12-methyltridecanoyl, iso-C14) + phosphate in the cytosol. isotetradecanoyl-Phosphatidylglycerophosphate phosphohydrolase (EC 3.1.3.27), encoded by (WP_000154063.1 or B386_RS0102090) or (WP_000948636.1 or B386_RS0104045).
- CDP-1,2-diisotetradecanoylglycerol (12-methyl-tridecanoyl, iso-C14) + L-serine → CMP + H+ + Phosphatidylserine (12-methyl-tridecanoyl, iso-C14) in the cytosol. isotetradecanoyl-CDPdiacylglycerol-serine O-phosphatidyltransferase (EC 2.7.8.8), encoded by B386_RS0119140.
- H+ + Phosphatidylserine (12-methyl-tridecanoyl, iso-C14) → CO2 + Phosphatidylethanolamine (12-methyl-tridecanoyl, iso-C14) in the cytosol. isotetradecanoyl-phosphatidylserine decarboxylase (EC 4.1.1.65), encoded by B386_RS0101545.
- Glycerol 3-phosphate + H+ + fa3coa,Iso-C15:0 CoA Isopentadecanoyl-CoA → 1-isopentadecanoyl-sn-glycerol 3-phosphate (13-methyl-tetradecanoyl, iso-C15) + CoA in the cytosol. isopentadecanoyl-glycerol-3-phosphate O-acyltransferase (EC 2.3.1.15), encoded by (B386_RS0109680 or WP_001272784.1) or (B386_RS0106965 and B386_RS0120980).
- 1-isopentadecanoyl-sn-glycerol 3-phosphate (13-methyl-tetradecanoyl, iso-C15) + fa3coa,Iso-C15:0 CoA Isopentadecanoyl-CoA → CoA + H+ + 1,2-diisopentadecanoyl-sn-glycerol 3-phosphate (13-methyl-tetradecanoyl, iso-C15) in the cytosol. isopentadecanoyl-1-acylglycerol-3-phosphate O-acyltransferase (EC 2.3.1.51), encoded by B386_RS0106795.
- CTP + H+ + 1,2-diisopentadecanoyl-sn-glycerol 3-phosphate (13-methyl-tetradecanoyl, iso-C15) → CDP-1,2-diisopentadecanoylglycerol (13-methyl-tetradecanoyl, iso-C15) + Diphosphate in the cytosol. isopentadecanoyl-phosphatidate cytidylyltransferase (EC 2.7.7.41), encoded by B386_RS0105560 or WP_000922423.1.
- CDP-1,2-diisopentadecanoylglycerol (13-methyl-tetradecanoyl, iso-C15) + Glycerol 3-phosphate → CMP + H+ + Phosphatidylglycerophosphate (13-methyltetradecanoyl, iso-C15) in the cytosol. isopentadecanoyl-CDPdiacylglycerolsn-glycerol-3-phosphate 3-phosphatidyltransferase (EC 2.7.8.5), encoded by WP_001160192.1 or B386_RS0110060.
- H2O + Phosphatidylglycerophosphate (13-methyltetradecanoyl, iso-C15) → Phosphatidylglycerol (13-methyltetradecanoyl, iso-C15) + phosphate in the cytosol. isopentadecanoyl-Phosphatidylglycerophosphate phosphohydrolase (EC 3.1.3.27), encoded by (WP_000154063.1 or B386_RS0102090) or (B386_RS0104045 or WP_000948636.1).
- CDP-1,2-diisopentadecanoylglycerol (13-methyl-tetradecanoyl, iso-C15) + L-serine → CMP + H+ + Phosphatidylserine (13-methyl-tetradecanoyl, iso-C15) in the cytosol. isopentadecanoyl-CDPdiacylglycerol-serine O-phosphatidyltransferase (EC 2.7.8.8), encoded by B386_RS0119140.
- H+ + Phosphatidylserine (13-methyl-tetradecanoyl, iso-C15) → CO2 + Phosphatidylethanolamine (13-methyl-tetradecanoyl, iso-C15) in the cytosol. isopentadecanoyl-phosphatidylserine decarboxylase (EC 4.1.1.65), encoded by B386_RS0101545.
- Glycerol 3-phosphate + H+ + fa6coa,Iso-C16:0 CoA Isohexadecanoyl-CoA → 1-isohexadecanoyl-sn-glycerol 3-phosphate (14-methyl-pentadecanoyl, iso-C16) + CoA in the cytosol. isohexadecanoyl-glycerol-3-phosphate O-acyltransferase (EC 2.3.1.15), encoded by (B386_RS0109680 or WP_001272784.1) or (B386_RS0106965 and B386_RS0120980).
- 1-isohexadecanoyl-sn-glycerol 3-phosphate (14-methyl-pentadecanoyl, iso-C16) + fa6coa,Iso-C16:0 CoA Isohexadecanoyl-CoA → CoA + H+ + 1,2-diisohexadecanoyl-sn-glycerol 3-phosphate (14-methyl-pentadecanoyl, iso-C16) in the cytosol. isohexadecanoyl-1-acylglycerol-3-phosphate O-acyltransferase (EC 2.3.1.51), encoded by B386_RS0106795.
- CTP + H+ + 1,2-diisohexadecanoyl-sn-glycerol 3-phosphate (14-methyl-pentadecanoyl, iso-C16) → CDP-1,2-diisohexadecanoylglycerol (14-methyl-pentadecanoyl, iso-C16) + Diphosphate in the cytosol. isohexadecanoyl-phosphatidate cytidylyltransferase (EC 2.7.7.41), encoded by WP_000922423.1 or B386_RS0105560.
- CDP-1,2-diisohexadecanoylglycerol (14-methyl-pentadecanoyl, iso-C16) + Glycerol 3-phosphate → CMP + H+ + Phosphatidylglycerophosphate (14-methylpentadecanoyl, iso-C16) in the cytosol. isohexadecanoyl-CDPdiacylglycerolsn-glycerol-3-phosphate 3-phosphatidyltransferase (EC 2.7.8.5), encoded by WP_001160192.1 or B386_RS0110060.
- H2O + Phosphatidylglycerophosphate (14-methylpentadecanoyl, iso-C16) → Phosphatidylglycerol (14-methylpentadecanoyl, iso-C16) + phosphate in the cytosol. isohexadecanoyl-Phosphatidylglycerophosphate phosphohydrolase (EC 3.1.3.27), encoded by (WP_000154063.1 or B386_RS0102090) or (B386_RS0104045 or WP_000948636.1).
- CDP-1,2-diisohexadecanoylglycerol (14-methyl-pentadecanoyl, iso-C16) + L-serine → CMP + H+ + Phosphatidylserine (14-methyl-pentadecanoyl, iso-C16) in the cytosol. isohexadecanoyl-CDPdiacylglycerol-serine O-phosphatidyltransferase (EC 2.7.8.8), encoded by B386_RS0119140.
- H+ + Phosphatidylserine (14-methyl-pentadecanoyl, iso-C16) → CO2 + Phosphatidylethanolamine (14-methyl-pentadecanoyl, iso-C16) in the cytosol. isohexadecanoyl-phosphatidylserine decarboxylase (EC 4.1.1.65), encoded by B386_RS0101545.
- Glycerol 3-phosphate + fa11coa, Iso-C17:0 CoA Isoheptadecanoyl-CoA → 1-isoheptadecanoyl-sn-glycerol 3-phosphate (15-methyl-hexadecanoyl, iso-C17) + CoA in the cytosol. isoheptadecanoyl-glycerol-3-phosphate O-acyltransferase (EC 2.3.1.15), encoded by (B386_RS0109680 or WP_001272784.1) or (B386_RS0106965 and B386_RS0120980).
- 1-isoheptadecanoyl-sn-glycerol 3-phosphate (15-methyl-hexadecanoyl, iso-C17) + fa11coa, Iso-C17:0 CoA Isoheptadecanoyl-CoA → CoA + 1,2-diisoheptadecanoyl-sn-glycerol 3-phosphate (15-methyl-hexadecanoyl, iso-C17) in the cytosol. isoheptadecanoyl-1-acylglycerol-3-phosphate O-acyltransferase (EC 2.3.1.51), encoded by B386_RS0106795.
- CTP + H+ + 1,2-diisoheptadecanoyl-sn-glycerol 3-phosphate (15-methyl-hexadecanoyl, iso-C17) → CDP-1,2-diisoheptadecanoylglycerol (15-methyl-hexadecanoyl, iso-C17) + Diphosphate in the cytosol. isoheptadecanoyl-phosphatidate cytidylyltransferase (EC 2.7.7.41), encoded by B386_RS0105560 or WP_000922423.1.
- CDP-1,2-diisoheptadecanoylglycerol (15-methyl-hexadecanoyl, iso-C17) + Glycerol 3-phosphate → CMP + H+ + Phosphatidylglycerophosphate (15-methyl-hexadecanoyl, iso-C17) in the cytosol. isoheptadecanoyl-CDPdiacylglycerolsn-glycerol-3-phosphate 3-phosphatidyltransferase (EC 2.7.8.5), encoded by B386_RS0110060 or WP_001160192.1.
- H2O + Phosphatidylglycerophosphate (15-methyl-hexadecanoyl, iso-C17) → Phosphatidylglycerol (15-methyl-hexadecanoyl, iso-C17) + phosphate in the cytosol. isoheptadecanoyl-Phosphatidylglycerophosphate phosphohydrolase (EC 3.1.3.27), encoded by (B386_RS0102090 or WP_000154063.1) or (WP_000948636.1 or B386_RS0104045).
- CDP-1,2-diisoheptadecanoylglycerol (15-methyl-hexadecanoyl, iso-C17) + L-serine → CMP + H+ + Phosphatidylserine (15-methyl-hexadecanoyl, iso-C17) in the cytosol. isoheptadecanoyl-CDPdiacylglycerol-serine O-phosphatidyltransferase (EC 2.7.8.8), encoded by B386_RS0119140.
- H+ + Phosphatidylserine (15-methyl-hexadecanoyl, iso-C17) → CO2 + Phosphatidylethanolamine (15-methyl-hexadecanoyl, iso-C17) in the cytosol. isoheptadecanoyl-phosphatidylserine decarboxylase (EC 4.1.1.65), encoded by B386_RS0101545.
- Glycerol 3-phosphate + NAD+ ⇌ Dihydroxyacetone phosphate + H+ + NADH in the cytosol. Glycerol-3-Phosphate Dehydrogenase (NAD) (EC 1.1.1.94), encoded by B386_RS0116650 or B386_RS0116650.
- Dihydroxyacetone phosphate + H2O → glycerone + phosphate in the cytosol. Alkaline Phosphatase (EC 3.1.3.1), encoded by WP_000217910.1 or WP_000985570.1.
- Acyl coenzyme A + Dihydroxyacetone phosphate ⇌ 1-acylglycerone 3-phosphate(2-) + CoA + H+ in the cytosol. Acyl-CoA:glycerone-phosphate O-acyltransferase, encoded by WP_001122767.1 or B386_RS0122070.
- Glycerol 3-phosphate + NADP+ → Dihydroxyacetone phosphate + H+ + NADPH in the cytosol. glycerol-3-phosphate dehydrogenase (NADP) (EC 1.1.1.94), encoded by B386_RS0116650 or B386_RS0116650.
- Glycerol 3-phosphate + Ubiquinone-8 → Dihydroxyacetone phosphate + Ubiquinol-8 in the cytosol. glycerol-3-phosphate dehydrogenase (ubiquinone-8) (EC 1.1.99.5), encoded by WP_000448177.1.
- Glycerol 3-phosphate + Menaquinone 8 → Dihydroxyacetone phosphate + Menaquinol 8 in the cytosol. glycerol-3-phosphate dehydrogenase (menaquinone-8) (EC 1.1.99.5), encoded by B386_RS0107960 or (B386_RS0122330 and (WP_000667148.1 or B386_RS0122325)).
- 2-Demethylmenaquinone 8 + Glycerol 3-phosphate → 2-Demethylmenaquinol 8 + Dihydroxyacetone phosphate in the cytosol. glycerol-3-phosphate dehydrogenase (demethylmenaquinone-8) (EC 1.1.99.5), encoded by B386_RS0107960 or ((WP_000667148.1 or B386_RS0122325) and B386_RS0122330).
- FAD + Glycerol 3-phosphate → Dihydroxyacetone phosphate + FADH2 in the cytosol. glycerol 3 phosphate dehydrogenase FAD irreversible, encoded by (WP_000667148.1 or B386_RS0122325) or B386_RS0107960 or B386_RS0122330 or WP_000448177.1.
- CDP-1,2-ditetradecanoylglycerol + L-serine → CMP + H+ + phosphatidylserine (ditetradecanoyl, n-C14:0) in the cytosol. Phosphatidylserine syntase (n-C14:0) (EC 2.7.8.8), encoded by B386_RS0119140.
- H+ + phosphatidylserine (ditetradecanoyl, n-C14:0) → CO2 + phosphatidylethanolamine (ditetradecanoyl, n-C14:0) in the cytosol. Phosphatidylserine decarboxylase (n-C14:0) (EC 4.1.1.65), encoded by B386_RS0101545.
- N-Acyl-L-amino acid + H2O ⇌ R total + H+ + L-2-Amino acid in the cytosol. N-Acyl-L-amino-acid amidohydrolase, encoded by WP_001277825.1.
- ATP + CoA + Pimelate → AMP + Pimeloyl-CoA + Diphosphate in the cytosol. 6-carboxyhexanoate-CoA ligase (EC 6.2.1.14), no gene assigned.
- 1,2-Diacyl-sn-glycerol (didodecanoyl, n-C12:0) + ATP → ADP + H+ + 1,2-didodecanoyl-sn-glycerol 3-phosphate in the cytosol. diacylglycerol kinase (n-C12:0) (EC 2.7.1.107), encoded by WP_000002900.1 or B386_RS0109675.
- 1,2-Diacyl-sn-glycerol (ditetradecanoyl, n-C14:0) + ATP → ADP + H+ + 1,2-ditetradecanoyl-sn-glycerol 3-phosphate in the cytosol. diacylglycerol kinase (n-C14:0) (EC 2.7.1.107), encoded by WP_000002900.1 or B386_RS0109675.
- 1,2-Diacyl-sn-glycerol (ditetradec-7-enoyl, n-C14:1) + ATP → ADP + H+ + 1,2-ditetradec-7-enoyl-sn-glycerol 3-phosphate in the cytosol. diacylglycerol kinase (n-C14:1) (EC 2.7.1.107), encoded by WP_000002900.1 or B386_RS0109675.
- 1,2-Diacyl-sn-glycerol (dihexadecanoyl, n-C16:0) + ATP → ADP + H+ + 1,2-dihexadecanoyl-sn-glycerol 3-phosphate in the cytosol. diacylglycerol kinase (n-C16:0) (EC 2.7.1.107), encoded by B386_RS0109675 or WP_000002900.1.
- 1,2-Diacyl-sn-glycerol (dihexadec-9-enoyl, n-C16:1) + ATP → ADP + H+ + 1,2-dihexadec-9-enoyl-sn-glycerol 3-phosphate in the cytosol. diacylglycerol kinase (n-C16:1) (EC 2.7.1.107), encoded by B386_RS0109675 or WP_000002900.1.
- 1,2-Diacyl-sn-glycerol (dioctadecanoyl, n-C18:0) + ATP → ADP + H+ + 1,2-dioctadecanoyl-sn-glycerol 3-phosphate in the cytosol. diacylglycerol kinase (n-C18:0) (EC 2.7.1.107), encoded by B386_RS0109675 or WP_000002900.1.
- 1,2-Diacyl-sn-glycerol (dioctadec-11-enoyl, n-C18:1) + ATP → ADP + H+ + 1,2-dioctadec-11-enoyl-sn-glycerol 3-phosphate in the cytosol. diacylglycerol kinase (n-C18:1) (EC 2.7.1.107), encoded by B386_RS0109675 or WP_000002900.1.
- (2-Aminoethyl)phosphonate + CTP + H+ → CMP-2-aminoethylphosphonate + Diphosphate in the cytosol. Ethanolamine-Phosphate Cytidylyltransferase (EC 2.7.7.14), encoded by B386_RS0108680.
- sn-Glycero-3-phosphocholine + H2O → Choline + Glycerol 3-phosphate + H+ in the cytosol. Glycerophosphodiester Phosphodiesterase (Glycerophosphocholine) (EC 3.1.4.2, 3.1.4.46), encoded by (WP_000073545.1 or B386_RS0107820 or WP_000858952.1) or B386_RS0122340.
- Choline + NADP+ ⇌ betaine aldehyde + H+ + NADPH in the cytosol. Choline dehydrogenase (NADP), encoded by WP_000864924.1 or B386_RS0100940 or WP_000152551.1 or B386_RS0103295.
- cholesterol + Phosphatidylcholine → lysophosphatidylcholine + cholesterol ester in the cytosol. Phosphatidylcholine:Sterol O-Acyltransferase (EC 2.3.1.43), encoded by WP_000118945.1 or B386_RS0118625.
- 2-Acyl-Sn-Glycero-3-Phosphocholine ⇌ lysophosphatidylcholine in the cytosol. Lysolecithin 2,3-acylmutase, encoded by B386_RS0123230 or WP_000071168.1.
- 1,2-Dianteisoheptadecanoyl-sn-glycerol + ATP → ADP + H+ + 1,2-dianteisoheptadecanoyl-sn-glycerol 3-phosphate (14-methyl-hexadecanoyl, anteiso-C17) in the cytosol. anteisoheptadecanoyl-Diacylglycerol kinase (EC 2.7.1.107), encoded by B386_RS0109675 or WP_000002900.1.
- 1,2-Dianteisopentadecanoyl-sn-glycerol + ATP → ADP + H+ + 1,2-dianteisopentadecanoyl-sn-glycerol 3-phosphate (12-methyl-tetradecanoyl, anteiso-C15) in the cytosol. anteisopentadecanoyl-Diacylglycerol kinase (EC 2.7.1.107), encoded by B386_RS0109675 or WP_000002900.1.
- 1,2-Diisoheptadecanoyl-sn-glycerol + ATP → ADP + H+ + 1,2-diisoheptadecanoyl-sn-glycerol 3-phosphate (15-methyl-hexadecanoyl, iso-C17) in the cytosol. isoheptadecanoyl-Diacylglycerol kinase (EC 2.7.1.107), encoded by B386_RS0109675 or WP_000002900.1.
- 1,2-Diisohexadecanoyl-sn-glycerol + ATP → ADP + H+ + 1,2-diisohexadecanoyl-sn-glycerol 3-phosphate (14-methyl-pentadecanoyl, iso-C16) in the cytosol. isohexadecanoyl-Diacylglycerol kinase (EC 2.7.1.107), encoded by B386_RS0109675 or WP_000002900.1.
- 1,2-Diisopentadecanoyl-sn-glycerol + ATP → ADP + H+ + 1,2-diisopentadecanoyl-sn-glycerol 3-phosphate (13-methyl-tetradecanoyl, iso-C15) in the cytosol. isopentadecanoyl-Diacylglycerol kinase (EC 2.7.1.107), encoded by WP_000002900.1 or B386_RS0109675.
- 1,2-Diisotetradecanoyl-sn-glycerol + ATP → ADP + H+ + 1,2-diisotetradecanoyl-sn-glycerol 3-phosphate (12-methyl-tridecanoyl, iso-C14) in the cytosol. isotetradecanoyl-Diacylglycerol kinase (EC 2.7.1.107), encoded by WP_000002900.1 or B386_RS0109675.
- 1-Acyl-sn-glycero-3-phosphoethanolamine (n-C12:0) + H2O → laurate + sn-Glycero-3-phosphoethanolamine + H+ in the cytosol. Lysophospholipase L1 (2-acylglycerophosphoethanolamine, n-C12:0) (EC 3.1.1.5), encoded by B386_RS0117285 or WP_000487683.1.
- sn-Glycero-3-phosphoethanolamine + H2O → Ethanolamine + Glycerol 3-phosphate + H+ in the cytosol. Glycerophosphodiester phosphodiesterase (Glycerophosphoethanolamine) (EC 3.1.4.46), encoded by (WP_000858952.1 or B386_RS0107820 or WP_000073545.1) or B386_RS0122340.
- 1-Acyl-sn-glycero-3-phosphoethanolamine (n-C14:0) + H2O → sn-Glycero-3-phosphoethanolamine + H+ + tetradecanoate (n-C14:0) in the cytosol. Lysophospholipase L1 (2-acylglycerophosphoethanolamine, n-C14:0) (EC 3.1.1.5), encoded by B386_RS0117285 or WP_000487683.1.
- 1-Acyl-sn-glycero-3-phosphoethanolamine (n-C14:1) + H2O → sn-Glycero-3-phosphoethanolamine + H+ + tetradecenoate (n-C14:1) in the cytosol. Lysophospholipase L1 (2-acylglycerophosphoethanolamine, n-C14:1) (EC 3.1.1.5), encoded by B386_RS0117285 or WP_000487683.1.
- 1-Acyl-sn-glycero-3-phosphoethanolamine (n-C16:0) + H2O → sn-Glycero-3-phosphoethanolamine + H+ + Hexadecanoate (n-C16:0) in the cytosol. Lysophospholipase L1 (2-acylglycerophosphoethanolamine, n-C16:0) (EC 3.1.1.5), encoded by B386_RS0117285 or WP_000487683.1.
- 1-Acyl-sn-glycero-3-phosphoethanolamine (n-C16:1) + H2O → sn-Glycero-3-phosphoethanolamine + H+ + Hexadecenoate (n-C16:1) in the cytosol. Lysophospholipase L1 (2-acylglycerophosphoethanolamine, n-C16:1) (EC 3.1.1.5), encoded by WP_000487683.1 or B386_RS0117285.
- 1-Acyl-sn-glycero-3-phosphoethanolamine (n-C18:0) + H2O → sn-Glycero-3-phosphoethanolamine + H+ + octadecanoate (n-C18:0) in the cytosol. Lysophospholipase L1 (2-acylglycerophosphoethanolamine, n-C18:0) (EC 3.1.1.5), encoded by B386_RS0117285 or WP_000487683.1.
- 1-Acyl-sn-glycero-3-phosphoethanolamine (n-C18:1) + H2O → sn-Glycero-3-phosphoethanolamine + H+ + octadecenoate (n-C18:1) in the cytosol. Lysophospholipase L1 (2-acylglycerophosphoethanolamine, n-C18:1) (EC 3.1.1.5), encoded by WP_000487683.1 or B386_RS0117285.
- 1-Acyl-sn-glycero-3-phosphoglycerol (n-C12:0) + H2O → laurate + Glycerophosphoglycerol + H+ in the cytosol. Lysophospholipase L1 (2-acylglycerophosphoglycerol, n-C12:0) (EC 3.1.1.5), encoded by B386_RS0117285 or WP_000487683.1.
- Glycerophosphoglycerol + H2O → Glycerol 3-phosphate + Glycerol + H+ in the cytosol. Glycerophosphodiester phosphodiesterase (Glycerophosphoglycerol) (EC 3.1.4.46), encoded by (WP_000858952.1 or B386_RS0107820 or WP_000073545.1) or B386_RS0122340.
- 1-Acyl-sn-glycero-3-phosphoglycerol (n-C14:0) + H2O → Glycerophosphoglycerol + H+ + tetradecanoate (n-C14:0) in the cytosol. Lysophospholipase L1 (2-acylglycerophosphoglycerol, n-C14:0) (EC 3.1.1.5), encoded by B386_RS0117285 or WP_000487683.1.
- 1-Acyl-sn-glycero-3-phosphoglycerol (n-C14:1) + H2O → Glycerophosphoglycerol + H+ + tetradecenoate (n-C14:1) in the cytosol. Lysophospholipase L1 (2-acylglycerophosphoglycerol, n-C14:1) (EC 3.1.1.5), encoded by WP_000487683.1 or B386_RS0117285.
- 1-Acyl-sn-glycero-3-phosphoglycerol (n-C16:0) + H2O → Glycerophosphoglycerol + H+ + Hexadecanoate (n-C16:0) in the cytosol. Lysophospholipase L1 (2-acylglycerophosphoglycerol, n-C16:0) (EC 3.1.1.5), encoded by WP_000487683.1 or B386_RS0117285.
- 1-Acyl-sn-glycero-3-phosphoglycerol (n-C16:1) + H2O → Glycerophosphoglycerol + H+ + Hexadecenoate (n-C16:1) in the cytosol. Lysophospholipase L1 (2-acylglycerophosphoglycerol, n-C16:1) (EC 3.1.1.5), encoded by WP_000487683.1 or B386_RS0117285.
- 1-Acyl-sn-glycero-3-phosphoglycerol (n-C18:0) + H2O → Glycerophosphoglycerol + H+ + octadecanoate (n-C18:0) in the cytosol. Lysophospholipase L1 (2-acylglycerophosphoglycerol, n-C18:0) (EC 3.1.1.5), encoded by B386_RS0117285 or WP_000487683.1.
- 1-Acyl-sn-glycero-3-phosphoglycerol (n-C18:1) + H2O → Glycerophosphoglycerol + H+ + octadecenoate (n-C18:1) in the cytosol. Lysophospholipase L1 (2-acylglycerophosphoglycerol, n-C18:1) (EC 3.1.1.5), encoded by B386_RS0117285 or WP_000487683.1.
- 2-dodecanoyl-sn-glycerol 3-phosphate + H2O → laurate + Glycerol 3-phosphate + 2 H+ in the cytosol. Lysophospholipase L2 (2-acylglycerophosphotidate, n-C12:0) (EC 3.1.1.5), encoded by B386_RS0117285 or WP_000487683.1.
- 2-tetradecanoyl-sn-glycerol 3-phosphate + H2O → Glycerol 3-phosphate + 2 H+ + tetradecanoate (n-C14:0) in the cytosol. Lysophospholipase L2 (2-acylglycerophosphotidate, n-C14:0) (EC 3.1.1.5), encoded by WP_000487683.1 or B386_RS0117285.
- 2-tetradec-7-enoyl-sn-glycerol 3-phosphate + H2O → Glycerol 3-phosphate + 2 H+ + tetradecenoate (n-C14:1) in the cytosol. Lysophospholipase L2 (2-acylglycerophosphotidate, n-C14:1) (EC 3.1.1.5), encoded by WP_000487683.1 or B386_RS0117285.
- 2-hexadecanoyl-sn-glycerol 3-phosphate + H2O → Glycerol 3-phosphate + 2 H+ + Hexadecanoate (n-C16:0) in the cytosol. Lysophospholipase L2 (2-acylglycerophosphotidate, n-C16:0) (EC 3.1.1.5), encoded by WP_000487683.1 or B386_RS0117285.
- 2-hexadec-9-enoyl-sn-glycerol 3-phosphate + H2O → Glycerol 3-phosphate + 2 H+ + Hexadecenoate (n-C16:1) in the cytosol. Lysophospholipase L2 (2-acylglycerophosphotidate, n-C16:1) (EC 3.1.1.5), encoded by WP_000487683.1 or B386_RS0117285.
- 2-octadecanoyl-sn-glycerol 3-phosphate + H2O → Glycerol 3-phosphate + 2 H+ + octadecanoate (n-C18:0) in the cytosol. Lysophospholipase L2 (2-acylglycerophosphotidate, n-C18:0) (EC 3.1.1.5), encoded by WP_000487683.1 or B386_RS0117285.
- 2-octadec-11-enoyl-sn-glycerol 3-phosphate + H2O → Glycerol 3-phosphate + 2 H+ + octadecenoate (n-C18:1) in the cytosol. Lysophospholipase L2 (2-acylglycerophosphotidate, n-C18:1) (EC 3.1.1.5), encoded by B386_RS0117285 or WP_000487683.1.
- 2-Acyl-sn-glycero-3-phosphoethanolamine (n-C12:0) + H2O → laurate + sn-Glycero-3-phosphoethanolamine + H+ in the cytosol. Lysophospholipase L2 (2-acylglycerophosphoethanolamine, n-C12:0) (EC 3.1.1.5), encoded by WP_000487683.1 or B386_RS0117285.
- 2-Acyl-sn-glycero-3-phosphoethanolamine (n-C14:0) + H2O → sn-Glycero-3-phosphoethanolamine + H+ + tetradecanoate (n-C14:0) in the cytosol. Lysophospholipase L2 (2-acylglycerophosphoethanolamine, n-C14:0) (EC 3.1.1.5), encoded by WP_000487683.1 or B386_RS0117285.
- 2-Acyl-sn-glycero-3-phosphoethanolamine (n-C14:1) + H2O → sn-Glycero-3-phosphoethanolamine + H+ + tetradecenoate (n-C14:1) in the cytosol. Lysophospholipase L2 (2-acylglycerophosphoethanolamine, n-C14:1) (EC 3.1.1.5), encoded by WP_000487683.1 or B386_RS0117285.
- 2-Acyl-sn-glycero-3-phosphoethanolamine (n-C16:0) + H2O → sn-Glycero-3-phosphoethanolamine + H+ + Hexadecanoate (n-C16:0) in the cytosol. Lysophospholipase L2 (2-acylglycerophosphoethanolamine, n-C16:0) (EC 3.1.1.5), encoded by B386_RS0117285 or WP_000487683.1.
- 2-Acyl-sn-glycero-3-phosphoethanolamine (n-C16:1) + H2O → sn-Glycero-3-phosphoethanolamine + H+ + Hexadecenoate (n-C16:1) in the cytosol. Lysophospholipase L2 (2-acylglycerophosphoethanolamine, n-C16:1) (EC 3.1.1.5), encoded by B386_RS0117285 or WP_000487683.1.
- 2-Acyl-sn-glycero-3-phosphoethanolamine (n-C18:0) + H2O → sn-Glycero-3-phosphoethanolamine + H+ + octadecanoate (n-C18:0) in the cytosol. Lysophospholipase L2 (2-acylglycerophosphoethanolamine, n-C18:0) (EC 3.1.1.5), encoded by WP_000487683.1 or B386_RS0117285.
- 2-Acyl-sn-glycero-3-phosphoethanolamine (n-C18:1) + H2O → sn-Glycero-3-phosphoethanolamine + H+ + octadecenoate (n-C18:1) in the cytosol. Lysophospholipase L2 (2-acylglycerophosphoethanolamine, n-C18:1) (EC 3.1.1.5), encoded by WP_000487683.1 or B386_RS0117285.
- 2-Acyl-sn-glycero-3-phosphoglycerol (n-C12:0) + H2O → laurate + Glycerophosphoglycerol + H+ in the cytosol. Lysophospholipase L2 (2-acylglycerophosphoglycerol, n-C12:0) (EC 3.1.1.5), encoded by B386_RS0117285 or WP_000487683.1.
- 2-Acyl-sn-glycero-3-phosphoglycerol (n-C14:0) + H2O → Glycerophosphoglycerol + H+ + tetradecanoate (n-C14:0) in the cytosol. Lysophospholipase L2 (2-acylglycerophosphoglycerol, n-C14:0) (EC 3.1.1.5), encoded by WP_000487683.1 or B386_RS0117285.
- 2-Acyl-sn-glycero-3-phosphoglycerol (n-C14:1) + H2O → Glycerophosphoglycerol + H+ + tetradecenoate (n-C14:1) in the cytosol. Lysophospholipase L2 (2-acylglycerophosphoglycerol, n-C14:1) (EC 3.1.1.5), encoded by B386_RS0117285 or WP_000487683.1.
- 2-Acyl-sn-glycero-3-phosphoglycerol (n-C16:0) + H2O → Glycerophosphoglycerol + H+ + Hexadecanoate (n-C16:0) in the cytosol. Lysophospholipase L2 (2-acylglycerophosphoglycerol, n-C16:0) (EC 3.1.1.5), encoded by B386_RS0117285 or WP_000487683.1.
- 2-Acyl-sn-glycero-3-phosphoglycerol (n-C16:1) + H2O → Glycerophosphoglycerol + H+ + Hexadecenoate (n-C16:1) in the cytosol. Lysophospholipase L2 (2-acylglycerophosphoglycerol, n-C16:1) (EC 3.1.1.5), encoded by WP_000487683.1 or B386_RS0117285.
- 2-Acyl-sn-glycero-3-phosphoglycerol (n-C18:0) + H2O → Glycerophosphoglycerol + H+ + octadecanoate (n-C18:0) in the cytosol. Lysophospholipase L2 (2-acylglycerophosphoglycerol, n-C18:0) (EC 3.1.1.5), encoded by WP_000487683.1 or B386_RS0117285.
- 2-Acyl-sn-glycero-3-phosphoglycerol (n-C18:1) + H2O → Glycerophosphoglycerol + H+ + octadecenoate (n-C18:1) in the cytosol. Lysophospholipase L2 (2-acylglycerophosphoglycerol, n-C18:1) (EC 3.1.1.5), encoded by WP_000487683.1 or B386_RS0117285.
- H2O + Serine phosphoethanolamine ⇌ O-phosphonatoethanaminium(1-) + H+ + L-serine in the cytosol. Serine-phosphoethanolamine ethanolaminephosphohydrolase, encoded by B386_RS0106845.
- CTP + O-phosphonatoethanaminium(1-) + H+ → CDP-ethanolamine(1-) + Diphosphate in the cytosol. Phosphoethanolamine Cytidyltransferase (EC 2.7.7.14), encoded by B386_RS0108680.
- 1-alkyl 2-acylglycerol + CDP-ethanolamine(1-) + H+ → 1-alkyl 2-acylglycerol 3-phosphoethanolamine + CMP + H2O in the cytosol. Alkyl Acylglycerol Phosphoethanolamine Transferase, encoded by WP_000964141.1 or B386_RS0106065.
- S-Adenosyl-L-methionine + O-phosphonatoethanaminium(1-) ⇌ N-methylethanolaminium phosphate(1-) + S-Adenosyl-L-homocysteine + H+ in the cytosol. S-Adenosyl-L-Methionine:Ethanolamine-Phosphate N-Methyltransferase (EC 2.1.1.103), encoded by WP_000138962.1.
- N-methylethanolaminium phosphate(1-) + CTP + H+ ⇌ CDP-N-methylethanolamine + Diphosphate in the cytosol. CTP:N-methylethanolamine-phosphate cytidylyltransferase, encoded by B386_RS0112150 or WP_000741648.1.